formaldehyde assimilation I (serine pathway) in an organism or community that the file does not name
Subsystem of GCA_000297775.1 (dienerlab/2026_strain_course), a genome-scale metabolic model of an organism or community that the file does not name. It holds 8 reactions and 5 genes.

1. (S)-malate:NAD+ oxidoreductase, EC 1.1.1.37
   NAD + L-Malate ⇌ H+ + NADH + Oxaloacetate  (cytosol)
   Genes: JH815515_1_273

2. 3-(3,5-Diiodo-4-hydroxyphenyl)lactate:NAD+ oxidoreductase, EC 1.1.1.37
   NAD + 3-(3,5-Diiodo-4-hydroxyphenyl)lactate ⇌ H+ + NADH + 3,5-Diiodo-4-hydroxyphenylpyruvate  (cytosol)
   Genes: JH815515_1_273

3. 3-Phospho-D-erythronate hydro-lyase, EC 4.2.1.11
   3-Phospho-D-erythronate ⇌ H2O + Phosphoenol-4-deoxy-3-tetrulosonate  (cytosol)
   Genes: JH815517_1_87

4. ATP:(R)-glycerate 2-phosphotransferase, EC 2.7.1.165
   ATP + Glycerate → H+ + ADP + 2-Phospho-D-glycerate  (cytosol)
   Genes: JH815515_1_48

5. 2-phospho-D-glycerate hydro-lyase (phosphoenolpyruvate-forming), EC 4.2.1.11
   2-Phospho-D-glycerate ⇌ H2O + Phosphoenolpyruvate  (cytosol)
   Genes: JH815517_1_87

6. 2-Phospho-D-glycerate 2,3-phosphomutase, EC 5.4.2.12
   2-Phospho-D-glycerate ⇌ 3-Phosphoglycerate  (cytosol)
   Genes: JH815516_1_181

7. 5,10-Methylenetetrahydrofolate:glycine hydroxymethyltransferase, EC 2.1.2.1
   H2O + Glycine + 5-10-Methylenetetrahydrofolate ⇌ L-Serine + Tetrahydrofolate  (cytosol)
   Genes: JH815518_1_19

8. 5,10-methylenetetrahydromethanopterin:glycine hydroxymethyltransferase, EC 2.1.2.1
   L-Serine + H4MPT → H2O + Glycine + 5,10-Methylenetetrahydromethanopterin  (cytosol)
   Genes: JH815518_1_19 Closed in the default model.